# Cardiolipin Biosynthesis CL(a-15:0/24:0/24:0/24:0) (SMP0288211)

Organism: Homo sapiens
Category: Metabolite Pathway / Metabolic

## Summary
Cardiolipin (CL) is an important component of the inner mitochondrial membrane where it constitutes about 20% of the total lipid composition. It is essential for the optimal function of numerous enzymes that are involved in mitochondrial energy metabolism (Wikipedia). Cardiolipin biosynthesis occurs mainly in the mitochondria, but there also exists an alternative synthesis route for CDP-diacylglycerol that takes place in the endoplasmic reticulum. This second route may supplement this pathway. All membrane-localized enzymes are coloured dark green in the image. First, dihydroxyacetone phosphate (or glycerone phosphate) from glycolysis is used by the cytosolic enzyme glycerol-3-phosphate dehydrogenase [NAD(+)] to synthesize sn-glycerol 3-phosphate. Second, the mitochondrial outer membrane enzyme glycerol-3-phosphate acyltransferase esterifies an acyl-group to the sn-1 position of sn-glycerol 3-phosphate to form 1-acyl-sn-glycerol 3-phosphate (lysophosphatidic acid or LPA). Third, the enzyme 1-acyl-sn-glycerol-3-phosphate acyltransferase converts LPA into phosphatidic acid (PA or 1,2-diacyl-sn-glycerol 3-phosphate) by esterifying an acyl-group to the sn-2 position of the glycerol backbone. PA is then transferred to the inner mitochondrial membrane to continue cardiolipin synthesis. Fourth, magnesium-dependent phosphatidate cytidylyltransferase catalyzes the conversion of PA into CDP-diacylglycerol. Fifth, CDP-diacylglycerol--glycerol-3-phosphate 3-phosphatidyltransferase synthesizes phosphatidylglycerophosphate (PGP). Sixth, phosphatidylglycerophosphatase and protein-tyrosine phosphatase dephosphorylates PGP to form phosphatidylglycerol (PG). Last, cardiolipin synthase catalyzes the synthesis of cardiolipin by transferring a phosphatidyl group from a second CDP-diacylglycerol to PG. It requires a divalent metal cation cofactor.

## References
PMID 16678169, PMID 21173190, PMID 22409430, PMID 16460752, PMID 24549054, PMID 7772607, PMID 14702039, PMID 17974005